Organism: Homo sapiens
Category: Metabolic

## Summary
A triglyceride (TG, triacylglycerol, TAG, or triacylglyceride) is an ester derived from glycerol and three fatty acids. Triglycerides are the main constituents of body fat in humans and other animals, as well as vegetable fat. They are also present in the blood to enable the bidirectional transference of adipose fat and blood glucose from the liver, and are a major component of human skin oils. (Wikipedia) De novo biosynthesis of triglycerides is also known as the phosphatidic acid pathway, and it is mainly associated with the liver and adipose tissue. All membrane-localized enzymes are coloured dark green in the image. First, dihydroxyacetone phosphate (or glycerone phosphate) from glycolysis is used by the cytosolic enzyme glycerol-3-phosphate dehydrogenase [NAD(+)] to synthesize sn-glycerol 3-phosphate. Second, the mitochondrial outer membrane enzyme glycerol-3-phosphate acyltransferase esterifies an acyl-group to the sn-1 position of sn-glycerol 3-phosphate to form 1-acyl-sn-glycerol 3-phosphate (lysophosphatidic acid or LPA). The next three steps are localized to the endoplasmic reticulum membrane. The enzyme 1-acyl-sn-glycerol-3-phosphate acyltransferase converts LPA into phosphatidic acid (1,2-diacyl-sn-glycerol 3-phosphate) by esterifying an acyl-group to the sn-2 position of the glycerol backbone. Next, magnesium-dependent phosphatidate phosphatase catalyzes the conversion of phosphatidic acid into diacylglycerol. Last, the enzyme diacylglycerol O-acyltransferase synthesizes triacylglycerol from diacylglycerol and a fatty acyl-CoA.

## Reactions
1. NADH + Dihydroxyacetone phosphate + Hydrogen Ion => NAD + Glycerol 3-phosphate; enzyme: Glycerol-3-phosphate dehydrogenase [NAD(+)], cytoplasmic (GPD1)
2. Isotetracosanoyl-CoA + Glycerol 3-phosphate => Coenzyme A + LPA(i-24:0/0:0); enzyme: Glycerol-3-phosphate acyltransferase 1, mitochondrial (GPAM)
3. Tridecanoyl-CoA + LPA(i-24:0/0:0) => Coenzyme A + PA(i-24:0/13:0); enzyme: 1-acyl-sn-glycerol-3-phosphate acyltransferase alpha (AGPAT1)
4. Water + PA(i-24:0/13:0) => Phosphate + DG(i-24:0/13:0/0:0); enzyme: Phosphatidate phosphatase LPIN1 (LPIN1)
5. Anteisotridecanoyl-CoA + DG(i-24:0/13:0/0:0) => Coenzyme A + TG(i-24:0/13:0/a-13:0); enzyme: Diacylglycerol O-acyltransferase 1 (DGAT1)

## Linked pathways
Glycolysis via Dihydroxyacetone phosphate

## Proteins
Glycerol-3-phosphate acyltransferase 1, mitochondrial (GPAM, Q9HCL2); Glycerol-3-phosphate dehydrogenase [NAD(+)], cytoplasmic (GPD1, P21695); 1-acyl-sn-glycerol-3-phosphate acyltransferase alpha (AGPAT1, Q99943); Diacylglycerol O-acyltransferase 1 (DGAT1, O75907); Phosphatidate phosphatase LPIN1 (LPIN1, Q14693)

## Metabolites
Anteisotridecanoyl-CoA; Coenzyme A; DG(i-24:0/13:0/0:0); Dihydroxyacetone phosphate; Glycerol 3-phosphate; Hydrogen Ion; Isotetracosanoyl-CoA; LPA(i-24:0/0:0); NAD; NADH; PA(i-24:0/13:0); Phosphate; TG(i-24:0/13:0/a-13:0); Tridecanoyl-CoA; Water

## References
PMID 18238778, PMID 21873652, PMID 16214399, PMID 8944226, PMID 24549054, PMID 7772607, PMID 14702039, PMID 17974005

Pathway: De Novo Triacylglycerol Biosynthesis TG(i-24:0/13:0/a-13:0) (SMP0042521, PW043425)